AGORA2 Citrobacter freundii GTC 09629: Miscellaneous
Organism: Citrobacter freundii GTC 09629
17 reactions and 33 genes.

1. ADP:alpha-D-aldose-1-phosphate adenylyltransferase
   ADP + beta-L-Aldose 1-phosphate ⇌ ADP-aldose + hydrogenphosphate  (cytosol)
   Genes: WP_003034155.1

2. Amide hydrolase
   Amide + Water ⇌ R total + Ammonium  (cytosol)
   Genes: H922_RS10720 or argE [WP_003028848.1]

3. cyclic 2,3-diphosphoglycerate synthase
   2,3-bisphosphonato-D-glycerate(5-) + ATP + proton ⇌ ADP + Cyclic 2,3-bisphospho-D-glycerate + hydrogenphosphate  (cytosol)
   Genes: H922_RS04495 or ispF [WP_003034167.1]

4. D-Glyceraldehyde 3-phosphate phosphatase
   L-arginine + Glyceraldehyde 3-phosphate ⇌ proton + L-N2-(2-Carboxyethyl)arginine + hydrogenphosphate  (cytosol)
   Genes: H922_RS14580 or WP_003025037.1

5. Carboxylic Acid Dissociation, EC 4.2.1.1
   Carbon dioxide + Water ⇌ proton + Bicarbonate  (cytosol)
   Genes: (WP_003032549.1 or H922_RS01670 or H922_RS22950 or H922_RS05475 or JMV71_RS05545 [WP_003037157.1]) or can [WP_003018654.1]
   MetaNetX MNXR2856

6. Peptidylproline Cis-Trans-Isomerase, EC 5.2.1.8
   Peptidylproline-(Omega=0) ⇌ Peptidylproline-(Omega=180)  (cytosol)
   Genes: slyD [WP_003023634.1] or WP_003021631.1
   Rhea 16240; KEGG R04273

7. Histone Acetyltransferase, EC 2.3.1.48
   Histone-N6-Acetyl-L-Lysine + Coenzyme A ⇌ Histone-L-Lysine + Acetyl-CoA  (cytosol)
   Genes: plsC [WP_003024540.1]
   Rhea 21995; KEGG R03552

8. Aminoacyl-tRNA Aminoacylhydrolase, EC 3.1.1.29
   N-Substituted-Aminoacyl-tRNA + Water → N-Substituted-Amino-Acid + tRNA  (cytosol)
   Genes: H922_RS23555
   Rhea 54451; KEGG R04238

9. 2-Oxo-acid carboxy-lyase
   2-Oxocarboxylate + proton ⇌ Aldehyde + Carbon dioxide  (cytosol)
   Genes: H922_RS11300

10. primary_alcohol:NAD+ oxidoreductase
   Primary alcohol + Nicotinamide adenine dinucleotide ⇌ Aldehyde + proton + Nicotinamide adenine dinucleotide - reduced  (cytosol)
   Genes: WP_003029295.1 or WP_003020471.1 or H922_RS15950 or H922_RS13395 or H922_RS20895 or H922_RS20455 or WP_003025878.1

11. alcohol:NAD+ oxidoreductase
   2-Hydroxymethylnaphthalene + Nicotinamide adenine dinucleotide ⇌ 2-Naphthaldehyde + proton + Nicotinamide adenine dinucleotide - reduced  (cytosol)
   Genes: WP_003029295.1 or H922_RS13395 or WP_003020471.1 or H922_RS15950 or WP_003025878.1 or H922_RS20455 or H922_RS20895

12. alcohol:NAD+ oxidoreductase
   1-Hydroxymethylnaphthalene + Nicotinamide adenine dinucleotide ⇌ 1-Naphthaldehyde + proton + Nicotinamide adenine dinucleotide - reduced  (cytosol)
   Genes: H922_RS20455 or H922_RS20895 or WP_003025878.1 or WP_003029295.1 or WP_003020471.1 or H922_RS15950 or H922_RS13395

13. Orthophosphoric-monoester phosphohydrolase (alkaline optimum)
   Water + Phosphate monoester ⇌ proton + alcohol + hydrogenphosphate  (cytosol)
   Genes: yidA [WP_003023871.1] or WP_003035275.1

14. NAD+:peptide-diphthamide N-(ADP-D-ribosyl)transferase
   Nicotinamide adenine dinucleotide + Peptide diphthamide ⇌ proton + Nicotinamide + Peptide N-(ADP-D-ribosyl)diphthamide  (cytosol)
   Genes: deoA [WP_003019040.1] or H922_RS22250

15. [Acetyl-CoA carboxylase] phosphate phosphohydrolase
   [Acetyl-CoA carboxylase] phosphate + Water ⇌ [Acetyl-CoA carboxylase] + proton + hydrogenphosphate  (cytosol)
   Genes: wzb [WP_003036763.1]

16. Peroxidase (Multiple Substrates), EC 1.11.1.21, 1.11.1.6, 1.11.1.7
   Hydrogen peroxide + methanol → formaldehyde + 2 Water  (cytosol)
   Genes: (H922_RS24300 or H922_RS10750 or H922_RS25185) or H922_RS10750
   Rhea 30694; KEGG R00602; MetaNetX MNXR103159

17. Secondary_alcohol:NAD+ oxidoreductase
   Secondary alcohol + Nicotinamide adenine dinucleotide ⇌ proton + Ketone + Nicotinamide adenine dinucleotide - reduced  (cytosol)
   Genes: WP_003020471.1 or H922_RS15950 or H922_RS13395 or WP_003029295.1 or H922_RS20455 or H922_RS20895 or WP_003025878.1

Genes: WP_003034155.1, H922_RS10720, argE, H922_RS04495, ispF, H922_RS14580, WP_003025037.1, WP_003032549.1, H922_RS01670, H922_RS22950, H922_RS05475, JMV71_RS05545, can, slyD, WP_003021631.1, plsC, H922_RS23555, H922_RS11300, WP_003029295.1, H922_RS13395, WP_003020471.1, H922_RS15950, WP_003025878.1, H922_RS20455, H922_RS20895, yidA, WP_003035275.1, deoA, H922_RS22250, wzb, H922_RS24300, H922_RS10750, H922_RS25185